Cardiolipin Biosynthesis CL(14:0/16:0/16:0/20:0) (SMP0082802, PW083820)

Organism: Caenorhabditis elegans
Category: Metabolic

Steps
1. NADH + Dihydroxyacetone phosphate + Hydrogen Ion => NAD + Glycerol 3-phosphate; enzyme: Glycerol-3-phosphate dehydrogenase [NAD(+)], cytoplasmic (gpdh-2)
2. Tetradecanoyl-CoA + Glycerol 3-phosphate => Coenzyme A + LPA(14:0/0:0); enzyme: Probable glycerol-3-phosphate acyltransferase, mitochondrial (acl-6)
3. Palmityl-CoA + LPA(14:0/0:0) => Coenzyme A + PA(14:0/16:0); enzyme: Putative 1-acyl-sn-glycerol-3-phosphate acyltransferase acl-1 (acl-1)
4. Transport: PA(14:0/16:0) [Mitochondrial Outer Membrane] => PA(14:0/16:0) [Mitochondrial Inner Membrane]
5. Cytidine triphosphate + PA(14:0/16:0) => CDP-DG(14:0/16:0) + Pyrophosphate; enzyme: Phosphatidate cytidylyltransferase (cdgs-1); EC 2.7.7.41
6. CDP-DG(14:0/16:0) + Glycerol 3-phosphate => PGP(14:0/16:0) + Cytidine monophosphate; enzyme: CDP-diacylglycerol--glycerol-3-phosphate 3-phosphatidyltransferase (pgs-1); EC 2.7.8.5
7. PGP(14:0/16:0) + Water => PG(14:0/16:0) + Phosphate; enzyme: Uncharacterized protein (F13D11.3)
8. CDP-DG(16:0/20:0) + PG(14:0/16:0) => Cytidine monophosphate + CL(14:0/16:0/16:0/20:0); enzyme: Probable cardiolipin synthase (CMP-forming) (crls-1)

Linked pathways
Glycolysis via Dihydroxyacetone phosphate

Proteins
Probable glycerol-3-phosphate dehydrogenase 2 (gpdh-2, P34517); Probable cardiolipin synthase (CMP-forming) (crls-1, O01916); Uncharacterized protein (F13D11.3, Q19388); CDP-diacylglycerol--glycerol-3-phosphate 3-phosphatidyltransferase (pgs-1, Q9BL79); Phosphatidate cytidylyltransferase (cdgs-1, P53439); Putative 1-acyl-sn-glycerol-3-phosphate acyltransferase acl-1 (acl-1, Q93841); Probable glycerol-3-phosphate acyltransferase, mitochondrial (acl-6, Q22949)

Metabolites
CDP-DG(14:0/16:0); CDP-DG(16:0/20:0); CL(14:0/16:0/16:0/20:0); Coenzyme A; Cytidine monophosphate; Cytidine triphosphate; Dihydroxyacetone phosphate; Glycerol 3-phosphate; Hydrogen Ion; LPA(14:0/0:0); NAD; NADH; PA(14:0/16:0); PG(14:0/16:0); PGP(14:0/16:0); Palmityl-CoA; Phosphate; Pyrophosphate; Tetradecanoyl-CoA; Water

Summary
Cardiolipin (CL) is an important component of the inner mitochondrial membrane where it constitutes about 20% of the total lipid composition. It is essential for the optimal function of numerous enzymes that are involved in mitochondrial energy metabolism (Wikipedia). Cardiolipin biosynthesis occurs mainly in the mitochondria, but there also exists an alternative synthesis route for CDP-diacylglycerol that takes place in the endoplasmic reticulum. This second route may supplement this pathway. All membrane-localized enzymes are coloured dark green in the image. First, dihydroxyacetone phosphate (or glycerone phosphate) from glycolysis is used by the cytosolic enzyme glycerol-3-phosphate dehydrogenase [NAD(+)] to synthesize sn-glycerol 3-phosphate. Second, the mitochondrial outer membrane enzyme glycerol-3-phosphate acyltransferase esterifies an acyl-group to the sn-1 position of sn-glycerol 3-phosphate to form 1-acyl-sn-glycerol 3-phosphate (lysophosphatidic acid or LPA). Third, the enzyme 1-acyl-sn-glycerol-3-phosphate acyltransferase converts LPA into phosphatidic acid (PA or 1,2-diacyl-sn-glycerol 3-phosphate) by esterifying an acyl-group to the sn-2 position of the glycerol backbone. PA is then transferred to the inner mitochondrial membrane to continue cardiolipin synthesis. Fourth, magnesium-dependent phosphatidate cytidylyltransferase catalyzes the conversion of PA into CDP-diacylglycerol. Fifth, CDP-diacylglycerol--glycerol-3-phosphate 3-phosphatidyltransferase synthesizes phosphatidylglycerophosphate (PGP). Sixth, phosphatidylglycerophosphatase and protein-tyrosine phosphatase dephosphorylates PGP to form phosphatidylglycerol (PG). Last, cardiolipin synthase catalyzes the synthesis of cardiolipin by transferring a phosphatidyl group from a second CDP-diacylglycerol to PG.

References
PMID 22409430, PMID 28978773, PMID 26121959